Organism: Mus musculus
Category: Metabolic

Summary
A triglyceride (TG, triacylglycerol, TAG, or triacylglyceride) is an ester derived from glycerol and three fatty acids. Triglycerides are the main constituents of body fat in humans and other animals, as well as vegetable fat. They are also present in the blood to enable the bidirectional transference of adipose fat and blood glucose from the liver, and are a major component of human skin oils (Wikipedia). De novo biosynthesis of triglycerides is also known as the phosphatidic acid pathway, and it is mainly associated with the liver and adipose tissue. All membrane-localized enzymes are coloured dark green in the image. First, dihydroxyacetone phosphate (or glycerone phosphate) from glycolysis is used by the cytosolic enzyme glycerol-3-phosphate dehydrogenase [NAD(+)] to synthesize sn-glycerol 3-phosphate. Second, the mitochondrial outer membrane enzyme glycerol-3-phosphate acyltransferase esterifies an acyl-group to the sn-1 position of sn-glycerol 3-phosphate to form 1-acyl-sn-glycerol 3-phosphate (lysophosphatidic acid or LPA). The next three steps are localized to the endoplasmic reticulum membrane. The enzyme 1-acyl-sn-glycerol-3-phosphate acyltransferase converts LPA into phosphatidic acid (1,2-diacyl-sn-glycerol 3-phosphate) by esterifying an acyl-group to the sn-2 position of the glycerol backbone. Next, magnesium-dependent phosphatidate phosphatase catalyzes the conversion of phosphatidic acid into diacylglycerol. Last, the enzyme diacylglycerol O-acyltransferase synthesizes triacylglycerol from diacylglycerol and a fatty acyl-CoA.

Proteins
Diacylglycerol O-acyltransferase 1 (Dgat1, Q9Z2A7); Glycerol-3-phosphate acyltransferase 1, mitochondrial (Gpam, Q61586); Phosphatidate phosphatase LPIN1 (Lpin1, Q91ZP3); 1-acyl-sn-glycerol-3-phosphate acyltransferase beta (Agpat2, Q8K3K7); Glycerol-3-phosphate dehydrogenase [NAD(+)], cytoplasmic (Gpd1, P13707)

Metabolites
Coenzyme A; DG(15:0/18:2(9Z,12Z)/0:0); Dihydroxyacetone phosphate; Docosahexaenoyl-CoA; Glycerol 3-phosphate; Hydrogen Ion; LPA(15:0/0:0); Linoleoyl-CoA; NAD; NADH; PA(15:0/18:2(9Z,12Z)); Pentadecanoyl-CoA; Phosphate; TG(15:0/18:2(9Z,12Z)/22:6(4Z,7Z,10Z,13Z,16Z,19Z)); Water

Steps
1. NADH + Dihydroxyacetone phosphate + Hydrogen Ion => NAD + Glycerol 3-phosphate; catalysed by Glycerol-3-phosphate dehydrogenase [NAD(+)], cytoplasmic (Gpd1)
2. Pentadecanoyl-CoA + Glycerol 3-phosphate => Coenzyme A + LPA(15:0/0:0); catalysed by Glycerol-3-phosphate acyltransferase 1, mitochondrial (Gpam)
3. Transport: LPA(15:0/0:0) [Mitochondrial Outer Membrane] => LPA(15:0/0:0) [Endoplasmic Reticulum Membrane]
4. Linoleoyl-CoA + LPA(15:0/0:0) => Coenzyme A + PA(15:0/18:2(9Z,12Z)); catalysed by 1-acyl-sn-glycerol-3-phosphate acyltransferase beta (Agpat2)
5. Water + PA(15:0/18:2(9Z,12Z)) => DG(15:0/18:2(9Z,12Z)/0:0) + Phosphate; catalysed by Phosphatidate phosphatase LPIN1 (Lpin1)
6. Docosahexaenoyl-CoA + DG(15:0/18:2(9Z,12Z)/0:0) => Coenzyme A + TG(15:0/18:2(9Z,12Z)/22:6(4Z,7Z,10Z,13Z,16Z,19Z)); catalysed by Diacylglycerol O-acyltransferase 1 (Dgat1)

Linked pathways
Glycolysis via Dihydroxyacetone phosphate

Pathway: De Novo Triacylglycerol Biosynthesis TG(15:0/18:2(9Z,12Z)/22:6(4Z,7Z,10Z,13Z,16Z,19Z)) (SMP0064909, PW065919)